Cardiolipin Biosynthesis CL(18:1(11Z)/18:0/22:5(4Z,7Z,10Z,13Z,16Z)/18:1(9Z)) (SMP0093997, PW095018)

Organism: Rattus norvegicus
Category: Metabolite Pathway / Metabolic

Summary
Cardiolipin (CL) is an important component of the inner mitochondrial membrane where it constitutes about 20% of the total lipid composition. It is essential for the optimal function of numerous enzymes that are involved in mitochondrial energy metabolism (Wikipedia). Cardiolipin biosynthesis occurs mainly in the mitochondria, but there also exists an alternative synthesis route for CDP-diacylglycerol that takes place in the endoplasmic reticulum. This second route may supplement this pathway. All membrane-localized enzymes are coloured dark green in the image. First, dihydroxyacetone phosphate (or glycerone phosphate) from glycolysis is used by the cytosolic enzyme glycerol-3-phosphate dehydrogenase [NAD(+)] to synthesize sn-glycerol 3-phosphate. Second, the mitochondrial outer membrane enzyme glycerol-3-phosphate acyltransferase esterifies an acyl-group to the sn-1 position of sn-glycerol 3-phosphate to form 1-acyl-sn-glycerol 3-phosphate (lysophosphatidic acid or LPA). Third, the enzyme 1-acyl-sn-glycerol-3-phosphate acyltransferase converts LPA into phosphatidic acid (PA or 1,2-diacyl-sn-glycerol 3-phosphate) by esterifying an acyl-group to the sn-2 position of the glycerol backbone. PA is then transferred to the inner mitochondrial membrane to continue cardiolipin synthesis. Fourth, magnesium-dependent phosphatidate cytidylyltransferase catalyzes the conversion of PA into CDP-diacylglycerol. Fifth, CDP-diacylglycerol--glycerol-3-phosphate 3-phosphatidyltransferase synthesizes phosphatidylglycerophosphate (PGP). Sixth, phosphatidylglycerophosphatase and protein-tyrosine phosphatase dephosphorylates PGP to form phosphatidylglycerol (PG). Last, cardiolipin synthase catalyzes the synthesis of cardiolipin by transferring a phosphatidyl group from a second CDP-diacylglycerol to PG. It requires a divalent metal cation cofactor.

Proteins
Phosphatidate cytidylyltransferase (Cds2, G3V8W2); Phosphatidylglycerophosphatase and protein-tyrosine phosphatase 1 (Ptpmt1, G3V7B6); CDP-diacylglycerol--glycerol-3-phosphate 3-phosphatidyltransferase (Pgs1, D4A5W8); Cardiolipin synthase (CMP-forming) (Crls1, Q5U2V5); Glycerol-3-phosphate dehydrogenase [NAD(+)] (Gpd1l, D3ZAP9); Glycerol-3-phosphate acyltransferase 2, mitochondrial (Gpat2, D3ZI76); 1-acylglycerol-3-phosphate O-acyltransferase 1

Metabolites
CDP-DG(18:1(11Z)/18:0); CDP-DG(22:5(4Z,7Z,10Z,13Z,16Z)/18:1(9Z)); CL(18:1(11Z)/18:0/22:5(4Z,7Z,10Z,13Z,16Z)/18:1(9Z)); Coenzyme A; Cytidine monophosphate; Cytidine triphosphate; Dihydroxyacetone phosphate; Glycerol 3-phosphate; Hydrogen Ion; LPA(18:1(11Z)/0:0); NAD; NADH; PA(18:1(11Z)/18:0); PG(18:1(11Z)/18:0); PGP(18:1(11Z)/18:0); Phosphate; Pyrophosphate; Stearoyl-CoA; Water; cis-Vaccenoyl-CoA

Reactions
1. NADH + Dihydroxyacetone phosphate + Hydrogen Ion => NAD + Glycerol 3-phosphate; catalyst: Glycerol-3-phosphate dehydrogenase [NAD(+)], cytoplasmic (Gpd1l)
2. Glycerol 3-phosphate + cis-Vaccenoyl-CoA => Coenzyme A + LPA(18:1(11Z)/0:0); catalyst: Glycerol-3-phosphate acyltransferase 2, mitochondrial (Gpat2)
3. Stearoyl-CoA + LPA(18:1(11Z)/0:0) => Coenzyme A + PA(18:1(11Z)/18:0); catalyst: 1-acylglycerol-3-phosphate O-acyltransferase 1
4. Transport: PA(18:1(11Z)/18:0) [Mitochondrial Outer Membrane] => PA(18:1(11Z)/18:0) [Mitochondrial Inner Membrane]
5. Cytidine triphosphate + PA(18:1(11Z)/18:0) => CDP-DG(18:1(11Z)/18:0) + Pyrophosphate; catalyst: Phosphatidate cytidylyltransferase (Cds2); EC 2.7.7.41
6. CDP-DG(18:1(11Z)/18:0) + Glycerol 3-phosphate => Cytidine monophosphate + PGP(18:1(11Z)/18:0); catalyst: CDP-diacylglycerol--glycerol-3-phosphate 3-phosphatidyltransferase (Pgs1); EC 2.7.8.5
7. Water + PGP(18:1(11Z)/18:0) => Phosphate + PG(18:1(11Z)/18:0); catalyst: Phosphatidylglycerophosphatase and protein-tyrosine phosphatase 1 (Ptpmt1)
8. CDP-DG(22:5(4Z,7Z,10Z,13Z,16Z)/18:1(9Z)) + PG(18:1(11Z)/18:0) => Cytidine monophosphate + CL(18:1(11Z)/18:0/22:5(4Z,7Z,10Z,13Z,16Z)/18:1(9Z)); catalyst: Cardiolipin synthase (CMP-forming) (Crls1)

Linked pathways
Glycolysis via Dihydroxyacetone phosphate

References
PMID 15057822, PMID 22673903, PMID 15489334, PMID 15632090